beta-Alanine metabolism in Neisseria gonorrhoeae TCDC-NG08107
Subsystem of Path2Models BMID000000142191, a genome-scale metabolic model of Neisseria gonorrhoeae TCDC-NG08107. It holds 3 reactions and 3 genes.
The model assigns no subsystems; reactions are grouped by the KEGG pathway of their KEGG reaction, so a group may be only a fragment of its pathway. Arrows are two-way because the pipeline did not curate directions.

1. S-adenosylmethioninamine:spermidine 3-aminopropyltransferase (MNXR4895_i), EC 2.5.1.16, 2.5.1.22
   H(+) + 5'-S-methyl-5'-thioadenosine + spermine(4+) <=> spermidine(3+) + S-adenosylmethioninaminium  (intracellular)
   Genes: NGTW08_0472

2. (R)-Pantoate:beta-alanine ligase (AMP-forming) (MNXR4088_i), EC 6.3.2.1
   H(+) + diphosphate(3-) + AMP + (R)-pantothenate <=> beta-alanine zwitterion + ATP + (R)-pantoate  (intracellular)
   Genes: NGTW08_0475

3. L-aspartate 1-carboxy-lyase (beta-alanine-forming) (MNXR855_i), EC 4.1.1.11, 4.1.1.15
   H(+) + L-aspartate(1-) <=> CO(2) + beta-alanine zwitterion  (intracellular)
   Genes: NGTW08_1005

Genes: NGTW08_0472, NGTW08_0475, NGTW08_1005